# Cardiolipin Biosynthesis CL(i-14:0/i-13:0/18:2(9Z,11Z)/a-21:0) (SMP0061973, PW062925)

Organism: Homo sapiens
Category: Disease

## Summary
Cardiolipin (CL) is an important component of the inner mitochondrial membrane where it constitutes about 20% of the total lipid composition. It is essential for the optimal function of numerous enzymes that are involved in mitochondrial energy metabolism. (Wikipedia) Cardiolipin biosynthesis occurs mainly in the mitochondria, but there also exists an alternative synthesis route for CDP-diacylglycerol that takes place in the endoplasmic reticulum. This second route may supplement this pathway. All membrane-localized enzymes are coloured dark green in the image. First, dihydroxyacetone phosphate (or glycerone phosphate) from glycolysis is used by the cytosolic enzyme glycerol-3-phosphate dehydrogenase [NAD(+)] to synthesize sn-glycerol 3-phosphate. Second, the mitochondrial outer membrane enzyme glycerol-3-phosphate acyltransferase esterifies an acyl-group to the sn-1 position of sn-glycerol 3-phosphate to form 1-acyl-sn-glycerol 3-phosphate (lysophosphatidic acid or LPA). Third, the enzyme 1-acyl-sn-glycerol-3-phosphate acyltransferase converts LPA into phosphatidic acid (PA or 1,2-diacyl-sn-glycerol 3-phosphate) by esterifying an acyl-group to the sn-2 position of the glycerol backbone. PA is then transferred to the inner mitochondrial membrane to continue cardiolipin synthesis. Fourth, magnesium-dependent phosphatidate cytidylyltransferase catalyzes the conversion of PA into CDP-diacylglycerol. Fifth, CDP-diacylglycerol--glycerol-3-phosphate 3-phosphatidyltransferase synthesizes phosphatidylglycerophosphate (PGP). Sixth, phosphatidylglycerophosphatase and protein-tyrosine phosphatase dephosphorylates PGP to form phosphatidylglycerol (PG). Last, cardiolipin synthase catalyzes the synthesis of cardiolipin by transferring a phosphatidyl group from a second CDP-diacylglycerol to PG. It requires a divalent metal cation cofactor. Newly synthesized cardiolipins undergo remodeling, a process carried out by the enzyme tafazzin. A mutated tafazzin gene disrupts this post-synthetic remodeling and causes Barth syndrome (BTHS), an X-linked human disease (PMID: 16973164). BTHS patients seem to lack acyl specificity and consequently, many potential cardiolipin species can exist (PMID: 16226238).

## Reactions
1. NADH + Dihydroxyacetone phosphate + Hydrogen Ion => NAD + Glycerol 3-phosphate; catalysed by Glycerol-3-phosphate dehydrogenase [NAD(+)], cytoplasmic (GPD1)
2. Isotetradecanoyl-CoA + Glycerol 3-phosphate => Coenzyme A + LPA(i-14:0/0:0); catalysed by Glycerol-3-phosphate acyltransferase 1, mitochondrial (GPAM)
3. LPA(i-14:0/0:0) + Isotridecanoyl-CoA => PA(i-14:0/i-13:0) + Coenzyme A; catalysed by 1-acyl-sn-glycerol-3-phosphate acyltransferase epsilon (AGPAT5)
4. PA(i-14:0/i-13:0) + Cytidine triphosphate => CDP-DG(i-14:0/i-13:0) + Pyrophosphate; catalysed by Phosphatidate cytidylyltransferase 2 (CDS2); EC 2.7.7.41
5. CDP-DG(i-14:0/i-13:0) + Glycerol 3-phosphate => Cytidine monophosphate + PGP(i-14:0/i-13:0); catalysed by CDP-diacylglycerol--glycerol-3-phosphate 3-phosphatidyltransferase, mitochondrial (PGS1); EC 2.7.8.5
6. Water + PGP(i-14:0/i-13:0) => PG(i-14:0/i-13:0) + Phosphate; catalysed by Phosphatidylglycerophosphatase and protein-tyrosine phosphatase 1 (PTPMT1)
7. PG(i-14:0/i-13:0) + CDP-DG(18:2(9Z,11Z)/a-21:0) => Cytidine monophosphate + CL(i-14:0/i-13:0/18:2(9Z,11Z)/a-21:0); catalysed by Cardiolipin synthase (CRLS1)

## Linked pathways
Glycolysis via Dihydroxyacetone phosphate

## Proteins
Phosphatidate cytidylyltransferase 2 (CDS2, O95674); Cardiolipin synthase (CRLS1, Q9UJA2); CDP-diacylglycerol--glycerol-3-phosphate 3-phosphatidyltransferase, mitochondrial (PGS1, Q32NB8); Glycerol-3-phosphate acyltransferase 1, mitochondrial (GPAM, Q9HCL2); Glycerol-3-phosphate dehydrogenase [NAD(+)], cytoplasmic (GPD1, P21695); Phosphatidylglycerophosphatase and protein-tyrosine phosphatase 1 (PTPMT1, Q8WUK0); 1-acyl-sn-glycerol-3-phosphate acyltransferase epsilon (AGPAT5, Q9NUQ2)

## Metabolites
CDP-DG(18:2(9Z,11Z)/a-21:0); CDP-DG(i-14:0/i-13:0); CL(i-14:0/i-13:0/18:2(9Z,11Z)/a-21:0); Coenzyme A; Cytidine monophosphate; Cytidine triphosphate; Dihydroxyacetone phosphate; Glycerol 3-phosphate; Hydrogen Ion; Isotetradecanoyl-CoA; Isotridecanoyl-CoA; LPA(i-14:0/0:0); NAD; NADH; PA(i-14:0/i-13:0); PG(i-14:0/i-13:0); PGP(i-14:0/i-13:0); Phosphate; Pyrophosphate; Water

## References
PMID 16678169, PMID 21173190, PMID 22409430, PMID 18238778, PMID 16460752, PMID 24549054, PMID 7772607, PMID 14702039, PMID 17974005